One subsystem of Lactococcus lactis subsp. lactis Il1403 (jmcamza/biotech-strains-gems), a genome-scale metabolic model of Lactococcus lactis: 53 reactions and 26 genes.
The model file names no subsystems; reactions are grouped by the subsystem or pathway that their identifiers have in BiGG, VMH, KEGG or MetaCyc, so a group may be only a fragment of its pathway.

1. 1,2 diacylglycerol transport via flipping (periplasm to cytoplasm, n-C14:0)
   1,2-Diacyl-sn-glycerol (ditetradecanoyl, n-C14:0) [periplasm] -> 1,2-Diacyl-sn-glycerol (ditetradecanoyl, n-C14:0) [cytosol]

2. 1,2 diacylglycerol transport via flipping (periplasm to cytoplasm, n-C16:0)
   1,2-Diacyl-sn-glycerol (dihexadecanoyl, n-C16:0) [periplasm] -> 1,2-Diacyl-sn-glycerol (dihexadecanoyl, n-C16:0) [cytosol]

3. 1,2 diacylglycerol transport via flipping (periplasm to cytoplasm, n-C18:0)
   1,2-Diacyl-sn-glycerol (dioctadecanoyl, n-C18:0) [periplasm] -> 1,2-Diacyl-sn-glycerol (dioctadecanoyl, n-C18:0) [cytosol]

4. 2-Acyl-sn-glycero-3-phosphatidate (n-C16:0) transporter via facilitated diffusion (periplasm)
   2-hexadecanoyl-sn-glycerol 3-phosphate [periplasm] -> 2-hexadecanoyl-sn-glycerol 3-phosphate [cytosol]

5. 2-Acyl-sn-glycero-3-phosphoethanolamine (n-C12:0) transporter via facilitated diffusion (periplasm)
   2-Acyl-sn-glycero-3-phosphoethanolamine (n-C12:0) [periplasm] -> 2-Acyl-sn-glycero-3-phosphoethanolamine (n-C12:0) [cytosol]

6. 2-Acyl-sn-glycero-3-phosphoethanolamine (n-C14:0) transporter via facilitated diffusion (periplasm)
   2-Acyl-sn-glycero-3-phosphoethanolamine (n-C14:0) [periplasm] -> 2-Acyl-sn-glycero-3-phosphoethanolamine (n-C14:0) [cytosol]

7. 2-Acyl-sn-glycero-3-phosphoethanolamine (n-C16:0) transporter via facilitated diffusion (periplasm)
   2-Acyl-sn-glycero-3-phosphoethanolamine (n-C16:0) [periplasm] -> 2-Acyl-sn-glycero-3-phosphoethanolamine (n-C16:0) [cytosol]

8. 2-Acyl-sn-glycero-3-phosphoethanolamine (n-C16:1) transporter via facilitated diffusion (periplasm)
   2-Acyl-sn-glycero-3-phosphoethanolamine (n-C16:1) [periplasm] -> 2-Acyl-sn-glycero-3-phosphoethanolamine (n-C16:1) [cytosol]

9. 2-Acyl-sn-glycero-3-phosphoethanolamine (n-C18:0) transporter via facilitated diffusion (periplasm)
   2-Acyl-sn-glycero-3-phosphoethanolamine (n-C18:0) [periplasm] -> 2-Acyl-sn-glycero-3-phosphoethanolamine (n-C18:0) [cytosol]

10. 2-Acyl-sn-glycero-3-phosphoethanolamine (n-C18:1) transporter via facilitated diffusion (periplasm)
   2-Acyl-sn-glycero-3-phosphoethanolamine (n-C18:1) [periplasm] -> 2-Acyl-sn-glycero-3-phosphoethanolamine (n-C18:1) [cytosol]

11. 2-Acyl-sn-glycero-3-phosphoglycerol (n-C14:1) transporter via facilitated diffusion (periplasm)
   2-Acyl-sn-glycero-3-phosphoglycerol (n-C14:1) [periplasm] -> 2-Acyl-sn-glycero-3-phosphoglycerol (n-C14:1) [cytosol]

12. 4 hydroxyphenylacetate transport in via proton symport periplasm
   H+ [periplasm] + 4-Hydroxyphenylacetate [periplasm] -> H+ [cytosol] + 4-Hydroxyphenylacetate [cytosol]
   Genes: NP_267593.1

13. N-acetylmuramate transport via PEP:Pyr PTS (periplasm)
   Phosphoenolpyruvate [cytosol] + N-Acetylmuramate [periplasm] -> N-acetylmuramate 6-phosphate [cytosol] + Pyruvate [cytosol]

14. Adenine transport via proton symport (reversible) (periplasm)
   Adenine [periplasm] + H+ [periplasm] <-> Adenine [cytosol] + H+ [cytosol]
   Genes: NP_267887.1

15. L-alanine transport in via proton symport (periplasm)
   L-Alanine [periplasm] + H+ [periplasm] -> L-Alanine [cytosol] + H+ [cytosol]
   Genes: NP_266511.1

16. Arginine/ornithine antiporter (periplasm)
   Ornithine [cytosol] + L-Arginine [periplasm] <-> L-Arginine [cytosol] + Ornithine [periplasm]
   Genes: NP_268192.1

17. Calcium transport via ABC system (periplasm), EC 3.6.3.8
   ATP [cytosol] + H2O [cytosol] + Calcium [periplasm] -> ADP [cytosol] + Calcium [cytosol] + H+ [cytosol] + Phosphate [cytosol]
   Genes: NP_266731.1

18. Cellobiose transport via PEPPyr PTS
   Phosphoenolpyruvate [cytosol] + Cellobiose [extracellular space] -> Pyruvate [cytosol] + 6pgg c [cytosol]
   Genes: (NP_266273.1 and NP_266274.1 and NP_266572.1) or (NP_266273.1 and NP_266274.1 and NP_266569.1 and NP_266570.1 and NP_266572.1)

19. L-carnitine outward transport (H+ antiport)
   L-Carnitine [periplasm] + H+ [periplasm] <-> L-Carnitine [cytosol] + H+ [cytosol]

20. L-cysteine export via ABC system (cytoplasm to periplasm), EC 3.6.3.21
   ATP [cytosol] + L-Cysteine [cytosol] + H2O [cytosol] -> ADP [cytosol] + H+ [cytosol] + Phosphate [cytosol] + L-Cysteine [periplasm]
   Genes: NP_266862.2 and NP_266863.1

21. D-alanine transport in via proton symport (periplasm)
   D-Alanine [periplasm] + H+ [periplasm] -> D-Alanine [cytosol] + H+ [cytosol]
   Genes: NP_266511.1

22. D-arabinose transport via proton antiport (periplasm)
   H+ [periplasm] + D Arabinose [cytosol] -> H+ [cytosol] + D Arabinose [periplasm]
   Genes: NP_266488.1 or NP_266822.1 or NP_267804.1

23. D-serine transport in via proton symport (periplasm)
   H+ [periplasm] + D-Serine [periplasm] -> H+ [cytosol] + D-Serine [cytosol]
   Genes: NP_266511.1

24. Iron (II) transport via ABC system (GTP) (periplasm)
   GTP [cytosol] + H2O [cytosol] + Fe2+ [periplasm] -> Fe2+ [cytosol] + GDP [cytosol] + H+ [cytosol] + Phosphate [cytosol]
   Genes: NP_266507.1

25. Iron (III) transport via ABC system (GTP) (periplasm)
   GTP [cytosol] + H2O [cytosol] + Fe3+ [periplasm] -> Fe3+ [cytosol] + GDP [cytosol] + H+ [cytosol] + Phosphate [cytosol]
   Genes: NP_266507.1

26. Enterochelin transport2 via ABC system periplasm
   ATP [cytosol] + Enterochelin [cytosol] + H2O [cytosol] -> ADP [cytosol] + H+ [cytosol] + Phosphate [cytosol] + Enterochelin [periplasm]
   Genes: NP_267429.1

27. Fructose transport via PEP:Pyr PTS (f6p generating) (periplasm)
   Phosphoenolpyruvate [cytosol] + D-Fructose [periplasm] -> D-Fructose 6-phosphate [cytosol] + Pyruvate [cytosol]

28. Sn-glycerol-3-phosphoglycerol transport via ABC system (periplasm)
   ATP [cytosol] + H2O [cytosol] + Glycerophosphoglycerol [periplasm] -> ADP [cytosol] + Glycerophosphoglycerol [cytosol] + H+ [cytosol] + Phosphate [cytosol]

29. 4-aminobutyrate/glutamate antiport (periplasm)
   4-Aminobutanoate [cytosol] + L-Glutamate [periplasm] <-> L-Glutamate [cytosol] + 4-Aminobutanoate [periplasm]
   Genes: NP_267447.1

30. Glycine transport in via proton symport (periplasm)
   Glycine [periplasm] + H+ [periplasm] -> Glycine [cytosol] + H+ [cytosol]
   Genes: NP_266511.1

31. H2O transport via diffusion (periplasm)
   H2O [periplasm] <-> H2O [cytosol]
   Genes: none (spontaneous)

32. L-lysine transport in via proton symport (periplasm)
   H+ [periplasm] + L-Lysine [periplasm] -> H+ [cytosol] + L-Lysine [cytosol]
   Genes: NP_266522.1 or NP_268350.1

33. Phosphatidate transport via ABC system (n-C14:0, periplasm)
   ATP [cytosol] + H2O [cytosol] + 1,2-ditetradecanoyl-sn-glycerol 3-phosphate [cytosol] -> ADP [cytosol] + H+ [cytosol] + Phosphate [cytosol] + 1,2-ditetradecanoyl-sn-glycerol 3-phosphate [periplasm]
   Genes: NP_266467.1 or NP_267429.1

34. Phosphatidate transport via ABC system (n-C16:0, periplasm)
   ATP [cytosol] + H2O [cytosol] + 1,2-dihexadecanoyl-sn-glycerol 3-phosphate [cytosol] -> ADP [cytosol] + H+ [cytosol] + Phosphate [cytosol] + 1,2-dihexadecanoyl-sn-glycerol 3-phosphate [periplasm]
   Genes: NP_266467.1 or NP_267429.1

35. Phosphatidate transport via ABC system (n-C18:0, periplasm)
   ATP [cytosol] + H2O [cytosol] + 1,2-dioctadecanoyl-sn-glycerol 3-phosphate [cytosol] -> ADP [cytosol] + H+ [cytosol] + Phosphate [cytosol] + 1,2-dioctadecanoyl-sn-glycerol 3-phosphate [periplasm]
   Genes: NP_266467.1 or NP_267429.1

36. Phosphatidylethanolamine transport via ABC system (n-C12:0, periplasm)
   ATP [cytosol] + H2O [cytosol] + Phosphatidylethanolamine (didodecanoyl, n-C12:0) [cytosol] -> ADP [cytosol] + H+ [cytosol] + Phosphate [cytosol] + Phosphatidylethanolamine (didodecanoyl, n-C12:0) [periplasm]
   Genes: NP_266467.1 or NP_266867.1 or NP_267429.1

37. Phosphatidylethanolamine transport via ABC system (n-C14:0, periplasm)
   ATP [cytosol] + H2O [cytosol] + Phosphatidylethanolamine (ditetradecanoyl, n-C14:0) [cytosol] -> ADP [cytosol] + H+ [cytosol] + Phosphate [cytosol] + Phosphatidylethanolamine (ditetradecanoyl, n-C14:0) [periplasm]
   Genes: NP_266467.1 or NP_267429.1

38. Phosphatidylethanolamine transport via ABC system (n-C16:0, periplasm)
   ATP [cytosol] + H2O [cytosol] + Phosphatidylethanolamine (dihexadecanoyl, n-C16:0) [cytosol] -> ADP [cytosol] + H+ [cytosol] + Phosphate [cytosol] + Phosphatidylethanolamine (dihexadecanoyl, n-C16:0) [periplasm]
   Genes: NP_266467.1 or NP_266867.1 or NP_267429.1

39. Phosphatidylethanolamine transport via ABC system (n-C16:1, periplasm)
   ATP [cytosol] + H2O [cytosol] + Phosphatidylethanolamine (dihexadec-9enoyl, n-C16:1) [cytosol] -> ADP [cytosol] + H+ [cytosol] + Phosphate [cytosol] + Phosphatidylethanolamine (dihexadec-9enoyl, n-C16:1) [periplasm]
   Genes: NP_266467.1 or NP_266867.1 or NP_267429.1

40. Phosphatidylethanolamine transport via ABC system (n-C18:0, periplasm)
   ATP [cytosol] + H2O [cytosol] + Phosphatidylethanolamine (dioctadecanoyl, n-C18:0) [cytosol] -> ADP [cytosol] + H+ [cytosol] + Phosphate [cytosol] + Phosphatidylethanolamine (dioctadecanoyl, n-C18:0) [periplasm]
   Genes: NP_266467.1 or NP_266867.1 or NP_267429.1

41. Phosphatidylethanolamine transport via ABC system (n-C18:1, periplasm)
   ATP [cytosol] + H2O [cytosol] + Phosphatidylethanolamine (dioctadec-11-enoyl, n-C18:1) [cytosol] -> ADP [cytosol] + H+ [cytosol] + Phosphate [cytosol] + Phosphatidylethanolamine (dioctadec-11-enoyl, n-C18:1) [periplasm]
   Genes: NP_266467.1 or NP_266867.1 or NP_267429.1

42. Phosphatidylglycerol transport via ABC system (n-C14:1, periplasm)
   ATP [cytosol] + H2O [cytosol] + Phosphatidylglycerol (ditetradec-7-enoyl, n-C14:1) [cytosol] -> ADP [cytosol] + H+ [cytosol] + Phosphate [cytosol] + Phosphatidylglycerol (ditetradec-7-enoyl, n-C14:1) [periplasm]
   Genes: NP_266467.1 or NP_267429.1

43. L-proline reversible transport via proton symport (periplasm)
   H+ [periplasm] + L-Proline [periplasm] <-> H+ [cytosol] + L-Proline [cytosol]
   Genes: NP_266965.1

44. Salmochelin S4 transport via ABC system periplasm
   ATP [cytosol] + H2O [cytosol] + Salmochelin-S4 [cytosol] -> ADP [cytosol] + H+ [cytosol] + Phosphate [cytosol] + Salmochelin-S4 [periplasm]
   Genes: NP_267429.1

45. Spermidine transport out via proton antiport (periplasm)
   Spermidine [cytosol] + H+ [periplasm] -> H+ [cytosol] + Spermidine [periplasm]
   Genes: NP_266278.1

46. L-arabinose transport via proton symport (periplasm)
   L-Arabinose [periplasm] + H+ [periplasm] <-> L-Arabinose [cytosol] + H+ [cytosol]

47. L-arabinose transport via proton antiport (periplasm)
   L-Arabinose [cytosol] + H+ [periplasm] -> H+ [cytosol] + L-Arabinose [periplasm]
   Genes: NP_266488.1 or NP_266822.1

48. Glutathione export via ABC system (cytoplasm to periplasm)
   ATP [cytosol] + Reduced glutathione [cytosol] + H2O [cytosol] -> ADP [cytosol] + H+ [cytosol] + Phosphate [cytosol] + Reduced glutathione [periplasm]
   Genes: NP_267428.1 or (NP_266862.2 and NP_266863.1)

49. Reduced glutathione via ABC system (periplasm)
   ATP [cytosol] + H2O [cytosol] + Reduced glutathione [periplasm] -> ADP [cytosol] + Reduced glutathione [cytosol] + H+ [cytosol] + Phosphate [cytosol]

50. Lactose transport via proton aniport (periplasm)
   Lactose [cytosol] + H+ [periplasm] -> H+ [cytosol] + Lactose [periplasm]
   Genes: NP_266488.1 or NP_266822.1

51. Lactose transport via proton symport (periplasm)
   H+ [periplasm] + Lactose [periplasm] <-> H+ [cytosol] + Lactose [cytosol]

52. Melibiose transport in via symport (periplasm)
   H+ [periplasm] + Melibiose [periplasm] -> H+ [cytosol] + Melibiose [cytosol]
   Genes: NP_267786.1

53. Melibiose transport in via antiport (periplasm)
   Melibiose [cytosol] + H+ [periplasm] -> H+ [cytosol] + Melibiose [periplasm]
   Genes: NP_266488.1 or NP_266822.1

Subsystem: Transport, Inner Membrane